Path2Models BMID000000142120: Butanoate metabolism
Organism: Mycoplasma pneumoniae M129-B7
4 reactions.
The model assigns no subsystems; reactions are grouped by the KEGG pathway of their KEGG reaction, so a group may be only a fragment of its pathway. Arrows are two-way because the pipeline did not curate directions.

reaction | equation | compartment | EC | gene rule | PMID
MNXR6304_i: butanal:NADP+ oxidoreductase (CoA-acylating) | H(+) + butanoyl-CoA + NADPH ⇌ butanal + CoA + NADP(+) | intracellular | 1.2.1.10, 1.2.1.57 | - | -
MNXR5472_i: R03545 | H(+) + butanal + NADPH ⇌ butan-1-ol + NADP(+) | intracellular | 1.1.1.- | - | -
MNXR4175_i: Acetyl-CoA:formate C-acetyltransferase | CoA + pyruvate ⇌ acetyl-CoA(4-) + formate | intracellular | 1.97.1.4, 2.3.1.54 | - | -
MNXR56605_i: pyruvate:ferredoxin 2-oxidoreductase (CoA-acetylating) | H(+) + CO(2) + reduced ferredoxin + acetyl-CoA(4-) ⇌ CoA + oxidized ferredoxin + pyruvate | intracellular | 1.2.7.-, 1.2.7.1 | - | -